Cell wall biosynthesis in Streptococcus mutans NFSM1
Subsystem of AGORA2 Streptococcus mutans NFSM1, a genome-scale metabolic model of Streptococcus mutans NFSM1, version 2.01. It holds 61 reactions and 34 genes.

- CMP + 2 H+ + Plasmenylethanolamine <=> 1-Alkenyl-2-acylglycerol + CDP-ethanolamine(1-) in the cytosol. R07384, encoded by WP_002269707.1 or SMU68_RS04215. MetaNetX MNXR17268.
- N-Acetyl-beta-D-mannosaminyl-1,4-N-acetyl-D- glucosaminyldiphosphoundecaprenol + 45 CDPglycerol <=> 45 CMP + 45 H+ + Prenol-45n teichoic acid in the cytosol. CDP-glycerol polyglycerophosphate glycerophosphotransferase, no gene assigned. MetaNetX MNXR28650.
- 45 D-alanine + 45 ATP + Prenol-45n teichoic acid => 45 AMP + 45 H2O + 45 Diphosphate + Prenol-45n teichoic acid-alanine substituted in the cytosol. D-alanine-polyphosphoribitol ligase, encoded by SMU68_RS09035 and SMU68_RS09045 and SMU68_RS09030 and (SMU68_RS09040 or dltC). MetaNetX MNXR28649.
- Peptidoglycan polymer (n-1 subunits) + Prenol-45n teichoic acid-alanine substituted <=> glycerol teichoic acid (n=45), linked, D-ala substituted + Undecaprenyl phosphate in the cytosol. Teichoic acid D-alanine substituted export, no gene assigned. MetaNetX MNXR28654.
- UDP-N-acetyl-alpha-D-glucosamine(2-) + Undecaprenyl phosphate => UMP + Undecaprenyl diphospho N-acetyl-glucosamine in the cytosol. UDP-N-acetylglucosamine:undecaprenylphosphate N-acetylglucosamine -1-phosphate transferase (EC 2.7.8.33), encoded by SMU68_RS06290. MetaNetX MNXR81467.
- H2O + 30 UDP-N-acetyl-D-galactosamine(2-) + 30 UDPglucose <=> minor teichoic acid (acetylgalactosamine glucose phosphate, n=30) + 30 UDP + 30 UMP in the cytosol. Minor teichoic acid synthesis (n=30), no gene assigned. MetaNetX MNXR84311.
- UDP-N-acetylmuramoyl-L-alanyl-gamma-D-glutamyl-L-lysyl-D-alanyl-D-alanine + Undecaprenyl phosphate => Undecaprenyl-diphospho-N-acetylmuramoyl-L-alanyl-gamma-D-glutamyl-L-lysyl-D-alanyl-D-alanine + UMP in the cytosol. phospho-N-acetylmuramoyl-pentapeptide-transferase (gamma-glutamate) (EC 2.7.8.13), encoded by WP_002269707.1 or SMU68_RS04215. MetaNetX MNXR55822.
- Undecaprenyl-diphospho-N-acetylmuramoyl-L-alanyl-gamma-D-glutamyl-L-lysyl-D-alanyl-D-alanine + UDP-N-acetyl-alpha-D-glucosamine(2-) => H+ + Undecaprenyl-diphospho-N-acetylmuramoyl-(N-acetylglucosamine)-L-alanyl-gamma-D-glutamyl-L-lysyl-D-alanyl-D-alanine + UDP in the cytosol. UDP-N-acetylglucosamine-N-acetylmuramyl-(pentapeptide)pyrophosphoryl-undecaprenol N-acetylglucosamine transferase (EC 2.4.1.227), encoded by SMU68_RS05030 or WP_002266313.1. MetaNetX MNXR55984.
- ATP + Ammonium + Undecaprenyl-diphospho-N-acetylmuramoyl-(N-acetylglucosamine)-L-alanyl-gamma-D-glutamyl-L-lysyl-D-alanyl-D-alanine => ADP + H+ + phosphate + Undecaprenyl-diphospho-N-acetylmuramoyl-(N-acetylglucosamine)-L-alanyl-D-isoglutaminyl-L-lysyl-D-alanyl-D-alanine in the cytosol. glutamine synthetase (uaaGgla) (EC 6.3.1.2), encoded by SMU68_RS03560. MetaNetX MNXR83020.
- Undecaprenyl phosphate + UDP-N-acetylmuramoyl-L-alanyl-D-glutamyl-meso-2,6-diaminopimeloyl-D-alanyl-D-alanine => Undecaprenyl-diphospho-N-acetylmuramoyl-L-alanyl-D-glutamyl-meso-2,6-diaminopimeloyl-D-alanyl-D-alanine + UMP in the cytosol. phospho-N-acetylmuramoyl-pentapeptide-transferase (meso-2,6-diaminopimelate) (EC 2.7.8.13), encoded by SMU68_RS04215 or WP_002269707.1. MetaNetX MNXR4101.
- UDP-N-acetyl-alpha-D-glucosamine(2-) + Undecaprenyl-diphospho-N-acetylmuramoyl-L-alanyl-D-glutamyl-meso-2,6-diaminopimeloyl-D-alanyl-D-alanine => H+ + Undecaprenyl-diphospho-N-acetylmuramoyl-(N-acetylglucosamine)-L-ala-D-glu-meso-2,6-diaminopimeloyl-D-ala-D-ala + UDP in the cytosol. UDP-N-acetylglucosamine-N-acetylmuramyl-(pentapeptide)pyrophosphoryl-undecaprenol N-acetylglucosamine transferase (EC 2.4.1.227), encoded by SMU68_RS05030 or WP_002266313.1. MetaNetX MNXR55985.
- ATP + Ammonium + Undecaprenyl-diphospho-N-acetylmuramoyl-(N-acetylglucosamine)-L-ala-D-glu-meso-2,6-diaminopimeloyl-D-ala-D-ala => ADP + H+ + phosphate + Undecaprenyl-diphospho-N-acetylmuramoyl-(N-acetylglucosamine)-L-alanyl-D-glutaminyl-meso-2,6-diaminopimeloyl-D-alanyl-D-alanine in the cytosol. glutamine synthetase (uaagmda) (EC 6.3.1.2), encoded by SMU68_RS03560. MetaNetX MNXR83021.
- Peptidoglycan polymer (n-1 subunits) + H+ + Undecaprenyl-diphospho-N-acetylmuramoyl-(N-acetylglucosamine)-L-ala-D-glu-meso-2,6-diaminopimeloyl-D-ala-D-ala => Peptidoglycan polymer (n subunits) + CO2 + Undecaprenyl diphosphate in the cytosol. Peptidoglycan subunit synthesis, encoded by SMU68_RS08530 or SMU68_RS05395 or SMU68_RS08345. MetaNetX MNXR67415.
- H2O + Undecaprenyl diphosphate => H+ + phosphate + Undecaprenyl phosphate in the cytosol. undecaprenyl-diphosphatase (EC 3.6.1.27), encoded by WP_002270787.1 or SMU68_RS06300. MetaNetX MNXR55989.
- Peptidoglycan polymer (n-1 subunits) + Prenol-45n teichoic acid-glucose substituted <=> glycerol teichoic acid (n=45), linked, glucose substituted + Undecaprenyl phosphate in the cytosol. Teichoic acid glucose substituted export, no gene assigned. MetaNetX MNXR28653.
- Peptidoglycan polymer (n-1 subunits) + Prenol-45n teichoic acid <=> glycerol teichoic acid (n=45), linked, unsubstituted + Undecaprenyl phosphate in the cytosol. Teichoic acid unsubstituted export, no gene assigned. MetaNetX MNXR28652.
- Prenol-45n teichoic acid + 45 UDPglucose <=> 45 H+ + Prenol-45n teichoic acid-glucose substituted + 45 UDP in the cytosol. Polyglycerol-phosphate alpha-glucosyltransferase, no gene assigned. MetaNetX MNXR80491.
- Ethanolamine => Acetaldehyde + Ammonium in the cytosol. Ethanolamine ammonia-lyase (EC 4.3.1.7), encoded by SMU68_RS02435 or WP_002263398.1. Rhea 15316; KEGG R00749; MetaNetX MNXR97968.
- Acetyl-CoA + D-Glucosamine 1-phosphate => N-Acetyl-D-glucosamine 1-phosphate + CoA + H+ in the cytosol. glucosamine-1-phosphate N-acetyltransferase (EC 2.3.1.157), encoded by SMU68_RS00430 and SMU68_RS00430. MetaNetX MNXR2417.
- ATP + Ammonium + Undecaprenyl-diphospho-N-acetylmuramoyl-(N-acetylglucosamine)-L-alanyl-D-glutamyl-L-lysyl-D-alanyl-D-alanine => ADP + H+ + phosphate + Undecaprenyl-diphospho-N-acetylmuramoyl-(N-acetylglucosamine)-L-alanyl-D-glutaminyl-L-lysyl-D-alanyl-D-alanine in the cytosol. glutamine synthetase (uaaAgld) (EC 6.3.1.2), encoded by SMU68_RS03560. MetaNetX MNXR83019.
- Glycerol 3-phosphate + fa6coa,Iso-C16:0 CoA Isohexadecanoyl-CoA <=> 1-hexadecanoyl-sn-glycerol 3-phosphate + CoA in the cytosol. Hexadecanoyl(palmitoyl)-glycerol-3-phosphate O-acyltransferase, encoded by WP_002285475.1 or (SMU68_RS01835 and SMU68_RS02980). MetaNetX MNXR80496.
- 1,2-Diisoheptadecanoyl-sn-glycerol + UDPglucose <=> H+ + Monoglucosyl-1,2 diisoheptadecanoylglycerol + UDP in the cytosol. isoheptadecanoyl-UDP-glucosyltransferase (monoglucosyl), no gene assigned. MetaNetX MNXR80528.
- Monoglucosyl-1,2 diisoheptadecanoylglycerol + UDPglucose <=> Diglucosyl-1,2 diisoheptadecanoylglycerol + H+ + UDP in the cytosol. isoheptadecanoyl-UDP-glucosyltransferase (diglucosyl), no gene assigned. MetaNetX MNXR80519.
- 24 CDPglycerol + Diglucosyl-1,2 diisoheptadecanoylglycerol <=> 24 CMP + 24 H+ + Isoheptadecanoyllipoteichoic acid (n=24), linked, unsubstituted in the cytosol. isoheptadecanoyl-lipoteichoic acid synthesis (n=24), linked, unsubstituted (EC 2.7.8.12), no gene assigned. MetaNetX MNXR28749.
- Isoheptadecanoyllipoteichoic acid (n=24), linked, unsubstituted + 24 UDPglucose <=> 24 H+ + Isoheptadecanoyllipoteichoic acid (n=24), linked, glucose substituted + 24 UDP in the cytosol. Isoheptadecanoyl-lipoteichoic acid synthesis n=24 linked glucose substituted, no gene assigned. MetaNetX MNXR80537.
- 24 D-alanine + 24 ATP + Isoheptadecanoyllipoteichoic acid (n=24), linked, unsubstituted => 24 AMP + 24 H2O + Isoheptadecanoyllipoteichoic acid (n=24), linked, D-alanine substituted + 24 Diphosphate in the cytosol. Isoheptadecanoyl-lipoteichoic acid synthesis n=24 unlinked D-alanine substituted, encoded by SMU68_RS09045. MetaNetX MNXR28776.
- Isoheptadecanoyllipoteichoic acid (n=24), linked, unsubstituted + 24 UDP-N-acetyl-alpha-D-glucosamine(2-) <=> 24 H+ + Isoheptadecanoyllipoteichoic acid (n=24), linked, N-acetyl-D-glucosamine + 24 UDP in the cytosol. isoheptadecanoyl-lipoteichoic acid synthesis (n=24), linked, N-acetylglucosamine substituted (EC 2.7.8.-), encoded by SMU68_RS06290. MetaNetX MNXR67457.
- D-Glucosamine 1-phosphate <=> D-Glucosamine 6-phosphate in the cytosol. phosphoglucosamine mutase (EC 5.4.2.10), encoded by WP_002285354.1 or SMU68_RS04610. MetaNetX MNXR4183.
- Glycerol 3-phosphate + Stearoyl-CoA (n-C18:0CoA) => 1-octadecanoyl-sn-glycerol 3-phosphate + CoA in the cytosol. Stearoyl-glycerol-3-phosphate O-acyltransferase, encoded by WP_002285475.1 or (SMU68_RS02980 and SMU68_RS01835). MetaNetX MNXR92341.
- 1,2-Diacyl-sn-glycerol (dioctadecanoyl, n-C18:0) + UDPglucose => H+ + Monoglucosyl-1,2 distearoylglycerol + UDP in the cytosol. Stearoyl-UDP-glucosyltransferase monoglucosyl, no gene assigned. MetaNetX MNXR94335.
- Monoglucosyl-1,2 distearoylglycerol + UDPglucose => Diglucosyl-1,2 distearoylglycerol + H+ + UDP in the cytosol. Stearoyl-UDP-glucosyltransferase diglucosyl, no gene assigned. MetaNetX MNXR80518.
- 24 CDPglycerol + Diglucosyl-1,2 distearoylglycerol <=> 24 CMP + 24 H+ + Stearoyllipoteichoic acid (n=24), linked, unsubstituted in the cytosol. stearoyl-lipoteichoic acid synthesis (n=24), linked, unsubstituted (EC 2.7.8.12), no gene assigned. MetaNetX MNXR28748.
- Stearoyllipoteichoic acid (n=24), linked, unsubstituted + 24 UDPglucose <=> 24 H+ + Stearoyllipoteichoic acid (n=24), linked, glucose substituted + 24 UDP in the cytosol. Stearoyl-lipoteichoic acsd synthesis n=24 linked glucose substituted, no gene assigned. MetaNetX MNXR80536.
- 24 D-alanine + 24 ATP + Stearoyllipoteichoic acid (n=24), linked, unsubstituted => 24 AMP + 24 H2O + 24 Diphosphate + Stearoyllipoteichoic acid (n=24), linked, D-alanine substituted in the cytosol. Stearoyl-lipoteichoic acid synthesis n=24 unlinked D-alanine substituted, encoded by SMU68_RS09045. MetaNetX MNXR28775.
- Stearoyllipoteichoic acid (n=24), linked, unsubstituted + 24 UDP-N-acetyl-alpha-D-glucosamine(2-) <=> 24 H+ + Stearoyllipoteichoic acid (n=24), linked, N-acetyl-D-glucosamine + 24 UDP in the cytosol. stearoyl-lipoteichoic acid synthesis (n=24), linked, N-acetylglucosamine substituted (EC 2.7.8.-), encoded by SMU68_RS06290. MetaNetX MNXR67456.
- Glycerol 3-phosphate + Tetradecanoyl-CoA (n-C14:0CoA) <=> 1-tetradecanoyl-sn-glycerol 3-phosphate + CoA in the cytosol. Tetradecanoyl-CoA(myristoyl)-glycerol-3-phosphate O-acyltransferase, encoded by WP_002285475.1 or (SMU68_RS01835 and SMU68_RS02980). MetaNetX MNXR28660.
- dTDP-4-dehydro-6-deoxy-alpha-D-glucose(2-) => dTDP-4-dehydro-6-deoxy-L-mannose(2-) in the cytosol. DTDP-4-Dehydrorhamnose 3, 5-Epimerase (EC 5.1.3.13), encoded by SMU68_RS04470 or WP_002285358.1. MetaNetX MNXR74752.
- 24 CDPglycerol + Diglucosyl-1,2 dianteisoheptadecanoylglycerol <=> Anteisoheptadecanoyllipoteichoic acid (n=24), linked, unsubstituted + 24 CMP + 24 H+ in the cytosol. anteisoheptadecanoyl-lipoteichoic acid synthesis (n=24), linked, unsubstituted (EC 2.7.8.12), no gene assigned. MetaNetX MNXR28750.
- Anteisoheptadecanoyllipoteichoic acid (n=24), linked, unsubstituted + 24 UDPglucose <=> Anteisoheptadecanoyllipoteichoic acid (n=24), linked, glucose substituted + 24 H+ + 24 UDP in the cytosol. Anteisoheptadecanoyl-lipoteichoic acid synthesis n=24 linked glucose substituted, no gene assigned. MetaNetX MNXR80538.
- Anteisoheptadecanoyllipoteichoic acid (n=24), linked, unsubstituted + 24 D-alanine + 24 ATP => Anteisoheptadecanoyllipoteichoic acid (n=24), linked, D-alanine substituted + 24 AMP + 24 H2O + 24 Diphosphate in the cytosol. Anteisoheptadecanoyl-lipoteichoic acid synthesis n=24 unlinked D-alanine substituted, encoded by SMU68_RS09045. MetaNetX MNXR28777.
- Anteisoheptadecanoyllipoteichoic acid (n=24), linked, unsubstituted + 24 UDP-N-acetyl-alpha-D-glucosamine(2-) <=> Anteisoheptadecanoyllipoteichoic acid (n=24), linked, N-acetyl-D-glucosamine + 24 H+ + 24 UDP in the cytosol. anteisoheptadecanoyl-lipoteichoic acid synthesis (n=24), linked, N-acetylglucosamine substituted (EC 2.7.8.-), encoded by SMU68_RS06290. MetaNetX MNXR67458.
- 24 D-alanine + 24 ATP + Myristoyllipoteichoic acid (n=24), linked, unsubstituted => 24 AMP + 24 H2O + Myristoyllipoteichoic acid (n=24), linked, D-alanine substituted + 24 Diphosphate in the cytosol. Myristoyl-lipoteichoic acid synthesis n=24 unlinked D-alanine substituted, encoded by SMU68_RS09045. MetaNetX MNXR94336.
- 24 D-alanine + 24 ATP + Palmitoyllipoteichoic acid (n=24), linked, unsubstituted => 24 AMP + 24 H2O + Palmitoyllipoteichoic acid (n=24), linked, D-alanine substituted + 24 Diphosphate in the cytosol. Palmitoyl-lipoteichoic acid synthesis n=24 unlinked D-alanine substituted, encoded by SMU68_RS09045. MetaNetX MNXR28773.
- Anteisopentadecanoyllipoteichoic acid (n=24), linked, unsubstituted + 24 D-alanine + 24 ATP => Anteisopentadecanoyllipoteichoic acid (n=24), linked, D-alanine substituted + 24 AMP + 24 H2O + 24 Diphosphate in the cytosol. Anteisopentadecanoyl-lipoteichoic acid synthesis n=24 unlinked D-alanine substituted, encoded by SMU68_RS09045. MetaNetX MNXR80543.
- 24 D-alanine + 24 ATP + Isotetradecanoyllipoteichoic acid (n=24), linked, unsubstituted => 24 AMP + 24 H2O + Isotetradecanoyllipoteichoic acid (n=24), linked, D-alanine substituted + 24 Diphosphate in the cytosol. Isotetradecanoyl-lipoteichoic acid synthesis n=24 unlinked D-alanine substituted, encoded by SMU68_RS09045. MetaNetX MNXR28778.
- 24 D-alanine + 24 ATP + Isopentadecanoyllipoteichoic acid (n=24), linked, unsubstituted => 24 AMP + 24 H2O + Isopentadecanoyllipoteichoic acid (n=24), linked, D-alanine substituted + 24 Diphosphate in the cytosol. Isopentadecanoyl-lipoteichoic acid synthesis n=24 unlinked D-alanine substituted, encoded by SMU68_RS09045. MetaNetX MNXR28779.
- 24 D-alanine + 24 ATP + Isohexadecanoyllipoteichoic acid (n=24), linked, unsubstituted => 24 AMP + 24 H2O + Isohexadecanoyllipoteichoic acid (n=24), linked, D-alanine substituted + 24 Diphosphate in the cytosol. Isohexadecanoyl-lipoteichoic acid synthesis n=24 unlinked D-alanine substituted, encoded by SMU68_RS09045. MetaNetX MNXR28781.
- Myristoyllipoteichoic acid (n=24), linked, unsubstituted + 24 UDP-N-acetyl-alpha-D-glucosamine(2-) <=> 24 H+ + Myristoyllipoteichoic acid (n=24), linked, N-acetyl-D-glucosamine + 24 UDP in the cytosol. myristoyl-lipoteichoic acid synthesis (n=24), linked, N-acetylglucosamine substituted (EC 2.7.8.-), encoded by SMU68_RS06290. MetaNetX MNXR67455.
- Palmitoyllipoteichoic acid (n=24), linked, unsubstituted + 24 UDP-N-acetyl-alpha-D-glucosamine(2-) <=> 24 H+ + Palmitoyllipoteichoic acid (n=24), linked, N-acetyl-D-glucosamine + 24 UDP in the cytosol. palmitoyl-lipoteichoic acid synthesis (n=24), linked, N-acetylglucosamine substituted (EC 2.7.8.-), encoded by SMU68_RS06290. MetaNetX MNXR67454.
- Anteisopentadecanoyllipoteichoic acid (n=24), linked, unsubstituted + 24 UDP-N-acetyl-alpha-D-glucosamine(2-) <=> Anteisopentadecanoyllipoteichoic acid (n=24), linked, N-acetyl-D-glucosamine + 24 H+ + 24 UDP in the cytosol. anteisopentadecanoyl-lipoteichoic acid synthesis (n=24), linked, N-acetylglucosamine substituted (EC 2.7.8.-), encoded by SMU68_RS06290. MetaNetX MNXR67461.
- Isotetradecanoyllipoteichoic acid (n=24), linked, unsubstituted + 24 UDP-N-acetyl-alpha-D-glucosamine(2-) <=> 24 H+ + Isotetradecanoyllipoteichoic acid (n=24), linked, N-acetyl-D-glucosamine + 24 UDP in the cytosol. isotetradecanoyl-lipoteichoic acid synthesis (n=24), linked, N-acetylglucosamine substituted (EC 2.7.8.-), encoded by SMU68_RS06290. MetaNetX MNXR67459.
- Isopentadecanoyllipoteichoic acid (n=24), linked, unsubstituted + 24 UDP-N-acetyl-alpha-D-glucosamine(2-) <=> 24 H+ + Isopentadecanoyllipoteichoic acid (n=24), linked, N-acetyl-D-glucosamine + 24 UDP in the cytosol. isopentadecanoyl-lipoteichoic acid synthesis (n=24), linked, N-acetylglucosamine substituted (EC 2.7.8.-), encoded by SMU68_RS06290. MetaNetX MNXR67460.
- Isohexadecanoyllipoteichoic acid (n=24), linked, unsubstituted + 24 UDP-N-acetyl-alpha-D-glucosamine(2-) <=> 24 H+ + Isohexadecanoyllipoteichoic acid (n=24), linked, N-acetyl-D-glucosamine + 24 UDP in the cytosol. isohexadecanoyl-lipoteichoic acid synthesis (n=24), linked, N-acetylglucosamine substituted (EC 2.7.8.-), encoded by SMU68_RS06290. MetaNetX MNXR67462.
- H+ + NADPH + UDP-N-acetyl-3-O-(1-carboxyvinyl)-D-glucosamine => NADP+ + UDP-N-acetylmuramate in the cytosol. UDP-N-acetylenolpyruvoylglucosamine reductase (EC 1.1.1.158), encoded by SMU68_RS05745 or murB. MetaNetX MNXR55988.
- L-alanine + ATP + UDP-N-acetylmuramate => ADP + H+ + phosphate + UDP-N-acetylmuramoyl-L-alanine in the cytosol. UDP-N-acetylmuramoyl-L-alanine synthetase (EC 6.3.2.8), encoded by SMU68_RS08850. MetaNetX MNXR55986.
- ATP + D-Glutamate + UDP-N-acetylmuramoyl-L-alanine => ADP + H+ + phosphate + UDP-N-acetylmuramoyl-L-alanyl-D-glutamate in the cytosol. UDP-N-acetylmuramoyl-L-alanyl-D-glutamate synthetase (EC 6.3.2.9), encoded by SMU68_RS05035 or WP_002274255.1. MetaNetX MNXR5205.
- ATP + L-lysine + UDP-N-acetylmuramoyl-L-alanyl-D-glutamate <=> ADP + H+ + phosphate + UDP-N-acetylmuramoyl-L-alanyl-alpha-D-glutamyl-L-lysine in the cytosol. UDP-N-acetylmuramoyl-L-alanyl-D-glutamate:L-lysine ligase, encoded by SMU68_RS02075 or I6L88_RS07430.
- meso-2,6-Diaminoheptanedioate + ATP + UDP-N-acetylmuramoyl-L-alanyl-D-glutamate => ADP + H+ + phosphate + UDP-N-acetylmuramoyl-L-alanyl-D-gamma-glutamyl-meso-2,6-diaminopimelate in the cytosol. UDP-N-acetylmuramoyl-L-alanyl-D-glutamyl-meso-2,6-diaminopimelate synthetase (EC 6.3.2.13), no gene assigned. MetaNetX MNXR5186.
- D-Alanyl-D-alanine + ATP + UDP-N-acetylmuramoyl-L-alanyl-D-gamma-glutamyl-meso-2,6-diaminopimelate => ADP + H+ + phosphate + UDP-N-acetylmuramoyl-L-alanyl-D-glutamyl-meso-2,6-diaminopimeloyl-D-alanyl-D-alanine in the cytosol. UDP-N-acetylmuramoyl-L-alanyl-D-glutamyl-meso-2,6-diaminopimeloyl-D-alanyl-D-alanine synthetase (EC 6.3.2.15), no gene assigned. MetaNetX MNXR5251.
- Farnesyl diphosphate + 8 Isopentenyl diphosphate => 8 Diphosphate + Undecaprenyl diphosphate in the cytosol. Undecaprenyl diphosphate synthase (EC 2.5.1.31), encoded by SMU68_RS07630. MetaNetX MNXR55990.
- 2-Octaprenyl-6-methoxy-1,4-benzoquinone + S-Adenosyl-L-methionine => 2-Octaprenyl-3-methyl-6-methoxy-1,4-benzoquinone + S-Adenosyl-L-homocysteine + H+ in the cytosol. URFGTT (EC 2.1.1.-), no gene assigned. MetaNetX MNXR56039.

Genes: SMU68_RS06290, SMU68_RS09035, SMU68_RS09045, SMU68_RS09030, SMU68_RS09040, dltC, SMU68_RS02075, I6L88_RS07430, WP_002269707.1, SMU68_RS04215, SMU68_RS02435, WP_002263398.1, SMU68_RS00430, SMU68_RS03560, WP_002285475.1, SMU68_RS01835, SMU68_RS02980, SMU68_RS08530, SMU68_RS05395, SMU68_RS08345, WP_002285354.1, SMU68_RS04610, SMU68_RS04470, WP_002285358.1, SMU68_RS05030, WP_002266313.1, SMU68_RS05035, WP_002274255.1, SMU68_RS08850, SMU68_RS05745, murB, WP_002270787.1, SMU68_RS06300, SMU68_RS07630